Galactose metabolism in Francisella philomiragia subsp. philomiragia (strain ATCC 25017)
Subsystem of Path2Models BMID000000140959, a genome-scale metabolic model of Francisella philomiragia subsp. philomiragia (strain ATCC 25017). It holds 11 reactions and 12 genes.
The model assigns no subsystems; reactions are grouped by the KEGG pathway of their KEGG reaction, so a group may be only a fragment of its pathway. Arrows are two-way because the pipeline did not curate directions.

1. alpha-D-Glucose 1-phosphate 1,6-phosphomutase (MNXR34277_i), EC 5.4.2.10, 5.4.2.2, 5.4.2.5, 5.4.2.6, 5.4.2.8
   alpha-D-glucose 6-phosphate(2-) <=> alpha-D-glucose 1-phosphate(2-)  (intracellular)
   Genes: Fphi_0327
   KEGG R00959

2. UTP:alpha-D-glucose-1-phosphate uridylyltransferase (MNXR37123_i), EC 2.7.7.9
   H(+) + diphosphate(3-) + UDP-D-glucose(2-) <=> H(+) + UTP (3-) + alpha-D-glucose 1-phosphate(2-)  (intracellular)
   Genes: Fphi_1879
   KEGG R00289

3. UDP-glucose:alpha-D-galactose-1-phosphate uridylyltransferase (MNXR56013_i), EC 2.7.7.12
   alpha-D-galactose 1-phosphate(2-) + UDP-D-glucose(2-) <=> alpha-D-glucose 1-phosphate(2-) + UDP-alpha-D-galactose  (intracellular)
   Genes: Fphi_1856
   KEGG R00955

4. UDP-glucose 4-epimerase (MNXR55998_i), EC 5.1.3.2
   UDP-D-glucose(2-) <=> UDP-alpha-D-galactose  (intracellular)
   Genes: Fphi_1245 or Fphi_1469
   KEGG R00291

5. UTP:alpha-D-galactose-1-phosphate uridylyltransferase (MNXR55540_i), EC 2.7.7.10
   H(+) + diphosphate(3-) + UDP-alpha-D-galactose <=> H(+) + UTP (3-) + alpha-D-galactose 1-phosphate(2-)  (intracellular)
   Genes: Fphi_1856
   KEGG R00502

6. ATP:D-galactose 1-phosphotransferase (MNXR32659_i), EC 2.7.1.6
   H(+) + alpha-D-galactose 1-phosphate(2-) + ADP <=> ATP + D-galactopyranose  (intracellular)
   Genes: Fphi_1857
   KEGG R01092

7. Galactan galactohydrolase (MNXR59222_i), EC 3.2.1.23
   H2O + galactan <=> galactan + D-galactopyranose  (intracellular)
   Genes: Fphi_0309
   KEGG R01105, R06202

8. ATP:alpha-D-glucose 6-phosphotransferase (MNXR14890_i), EC 2.7.1.1, 2.7.1.2
   H(+) + alpha-D-glucose 6-phosphate(2-) + ADP <=> ATP + alpha-D-glucose  (intracellular)
   Genes: Fphi_0224 or Fphi_0225 or Fphi_0381 or Fphi_1804
   KEGG R01786

9. alpha-D-Glucose 6-phosphate phosphohydrolase (MNXR14892_i), EC 3.1.3.9
   H2O + alpha-D-glucose 6-phosphate(2-) <=> phosphate + alpha-D-glucose  (intracellular)
   Genes: Fphi_0224 or Fphi_0225 or Fphi_0381 or Fphi_1804
   KEGG R01788

10. Stachyose fructohydrolase (MNXR59507_i), EC 3.2.1.26
   stachyose + H2O <=> beta-D-fructofuranose + manninotriose  (intracellular)
   Genes: Fphi_0774
   KEGG R03635, R06101

11. Raffinose fructohydrolase (MNXR55876_i), EC 3.2.1.26
   H2O + raffinose <=> melibiose + beta-D-fructofuranose  (intracellular)
   Genes: Fphi_0774
   KEGG R02410, R06100

Genes: Fphi_0327, Fphi_0224, Fphi_0225, Fphi_0381, Fphi_1804, Fphi_1879, Fphi_0774, Fphi_1245, Fphi_1469, Fphi_1856, Fphi_1857, Fphi_0309